One subsystem of ASYNPD (opencobra/COBRA.papers), a genome-scale metabolic model of Homo sapiens: 9 reactions and 16 genes.

1. ATP Pyrophosphohydrolase, EC 3.6.1.5
   H2O + ADP -> H+ + Orthophosphate + AMP  (cytosol)
   Genes: ENTPD1 or ENTPD3 or ENTPD8
   Evidence: PMID 11278936

2. Adenosine 5-Monophosphate Phosphohydrolase, EC 3.1.3.5
   H2O + AMP -> Orthophosphate + Adenosine  (mitochondrion)
   Genes: NT5C2 or NT5C1A or NT5C3A or NT5C or NT5E or NT5C1B or NT5M or NT5C1B-RDH14
   Evidence: PMID 1550832

3. AMP:Pyrophosphate Phosphoribosyltransferase, EC 2.4.2.7
   AMP + Diphosphate <-> Adenine + 5-Phospho-Alpha-D-Ribose 1-Diphosphate  (extracellular space)
   Genes: HPRT1 and APRT
   Evidence: PMID 6778226, 692402

4. Guanosine 5-Triphosphate Pyrophosphohydrolase, EC 3.6.1.19
   H2O + GTP -> H+ + Diphosphate + Guanosine-5'-Monophosphate  (cytosol)
   Genes: ITPA
   Evidence: PMID 11278832, 4310599

5. NADH:Guanosine-5-Phosphate Oxidoreductase (Deaminating), EC 1.7.1.7
   Ammonium + NADP+ + Inosine-5'-Monophosphate <-> 2 H+ + NADPH + Guanosine-5'-Monophosphate  (cytosol)
   Genes: GMPR2 or GMPR
   Evidence: PMID 12009299, 12669231

6. Facilitated Diffusion
   Adenosine [cytosol] + Inosine [extracellular space] <-> Inosine [cytosol] + Adenosine [extracellular space]
   Evidence: PMID 1550832, 8438778

7. Facilitated Diffusion
   ATP [cytosol] + Orthophosphate [mitochondrion] -> Orthophosphate [cytosol] + ATP [mitochondrion]
   Evidence: PMID 8132483

8. 5'-Nucleotidase (IMP), EC 3.1.3.5
   H2O + Inosine-5'-Monophosphate -> Orthophosphate + Inosine  (cytosol)
   Genes: NT5C2 or NT5C1B or NT5C1B or NT5C1A or NT5C3A or NT5E
   Evidence: PMID 11133996
   Note: Wide specificity for 5'-nucleotides Also see EC 3.1.3.31

9. HMR_9797
   H2O + H+ + Adenine -> Ammonium + Hypoxanthine  (cytosol)

Subsystem: Purine catabolism